Model Exported from COBRA Toolbox (emilpaulitz/PCM): Nitrogen metabolism
Organism: an organism or community that the file does not name
16 reactions and 8 genes.

reaction | equation | compartment | EC | gene rule | PMID
R00021_EXP_1: L-glutamate:ferredoxin oxidoreductase (transaminating) | alpha-Ketoglutarate, 2-Oxoglutarate + Glutamine + 2 H+, proton + 2 Reduced ferredoxin + 0.30047 prot_G00603 → 2 Glutamate + 2 Oxidized ferredoxin | chloroplast | 1.4.7.1 | ATN13_2G40270 | -
R00243: L-glutamate:NAD+ oxidoreductase (deaminating) | H2O, water + Glutamate + Nicotinamide adenine dinucleotide + 0.414779 prot_Q9LV03 → Nicotinamide adenine dinucleotide - reduced + alpha-Ketoglutarate, 2-Oxoglutarate + H+, proton + Ammonia | chloroplast | 1.4.1.14, 1.4.1.2, 1.4.1.3 | At5g53460 | -
R00021_EXP_2: L-glutamate:ferredoxin oxidoreductase (transaminating) | alpha-Ketoglutarate, 2-Oxoglutarate + Glutamine + 2 H+, proton + 2 Reduced ferredoxin + 0.298901 prot_G01294 → 2 Glutamate + 2 Oxidized ferredoxin | chloroplast | 1.4.7.1 | ATN13_5G13020 | -
R00248: L-glutamate:NADP+ oxidoreductase (deaminating) | H2O, water + Nicotinamide adenine dinucleotide phosphate + Glutamate + 0.447201 prot_standard → Nicotinamide adenine dinucleotide phosphate - reduced + alpha-Ketoglutarate, 2-Oxoglutarate + H+, proton + Ammonia | chloroplast | 1.4.1.13, 1.4.1.3, 1.4.1.4 | - | -
R00021_EXP_3: L-glutamate:ferredoxin oxidoreductase (transaminating) | alpha-Ketoglutarate, 2-Oxoglutarate + Glutamine + 2 H+, proton + 2 Reduced ferredoxin + 0.409501 prot_G01546 → 2 Glutamate + 2 Oxidized ferredoxin | chloroplast | 1.4.7.1 | ATN13_5G52560 | -
R00093: L-glutamate:NAD+ oxidoreductase (transaminating) | Nicotinamide adenine dinucleotide - reduced + alpha-Ketoglutarate, 2-Oxoglutarate + Glutamine + H+, proton + 0.801452 prot_G01546 → 2 Glutamate + Nicotinamide adenine dinucleotide | chloroplast | 1.4.1.14 | ATN13_5G52560 | -
R00114: L-glutamate:NADP+ oxidoreductase (transaminating) | Nicotinamide adenine dinucleotide phosphate - reduced + alpha-Ketoglutarate, 2-Oxoglutarate + Glutamine + H+, proton + 1.33894 prot_G01546 → Nicotinamide adenine dinucleotide phosphate + 2 Glutamate | chloroplast | 1.4.1.13 | ATN13_5G52560 | -
R00243_REV: L-glutamate:NAD+ oxidoreductase (deaminating) (reversible) | Nicotinamide adenine dinucleotide - reduced + alpha-Ketoglutarate, 2-Oxoglutarate + H+, proton + Ammonia + 0.168154 prot_Q9LV03 → H2O, water + Glutamate + Nicotinamide adenine dinucleotide | chloroplast | 1.4.1.14, 1.4.1.2, 1.4.1.3 | At5g53460 | -
R00149: carbon-dioxide:ammonia ligase (ADP-forming,carbamate-phosphorylating) | H2O, water + 2 Adenosine 5-triphosphate + CO2, carbon dioxide + Ammonia + 6.30003 prot_Q42601 → 2 Adenosine 5-diphosphate + Orthophosphate + 3 H+, proton + Carbamoyl phosphate | chloroplast | 6.3.4.16 | At1g29900 | -
R01395_REV_EXP_1: ATP:carbamate phosphotransferase (reversible) | Adenosine 5-diphosphate + H+, proton + Carbamoyl phosphate + 3.20594 prot_G00275 → Adenosine 5-triphosphate + Carbamate | chloroplast | 6.3.5.5 | ATN13_1G36750 | -
R01395_EXP_1: ATP:carbamate phosphotransferase | Adenosine 5-triphosphate + Carbamate + 3.20594 prot_G00275 → Adenosine 5-diphosphate + H+, proton + Carbamoyl phosphate | chloroplast | 6.3.5.5 | ATN13_1G36750 | -
R01395_REV_EXP_2: ATP:carbamate phosphotransferase (reversible) | Adenosine 5-diphosphate + H+, proton + Carbamoyl phosphate + 1.25706 prot_G00753 → Adenosine 5-triphosphate + Carbamate | chloroplast | 6.3.5.5 | ATN13_3G36840 | -
R01395_EXP_2: ATP:carbamate phosphotransferase | Adenosine 5-triphosphate + Carbamate + 1.25706 prot_G00753 → Adenosine 5-diphosphate + H+, proton + Carbamoyl phosphate | chloroplast | 6.3.5.5 | ATN13_3G36840 | -
R00248_REV: L-glutamate:NADP+ oxidoreductase (deaminating) (reversible) | Nicotinamide adenine dinucleotide phosphate - reduced + alpha-Ketoglutarate, 2-Oxoglutarate + H+, proton + Ammonia + 0.447201 prot_standard → H2O, water + Nicotinamide adenine dinucleotide phosphate + Glutamate | chloroplast | 1.4.1.13, 1.4.1.3, 1.4.1.4 | - | -
R10092_REV: carbonate hydro-lyase (carbon-dioxide-forming) (reversible) | H2O, water + CO2, carbon dioxide + 2.70616 prot_G00889 → H+, proton + Bicarbonate | chloroplast | 4.2.1.1 | ATN13_3G10570 | -
R10092: carbonate hydro-lyase (carbon-dioxide-forming) | H+, proton + Bicarbonate + 27.0616 prot_G00889 → H2O, water + CO2, carbon dioxide | chloroplast | 4.2.1.1 | ATN13_3G10570 | -